One subsystem of Lactobacillus plantarum strain 8 RA-3 (Tjmoutinho/Lactobacillus), a genome-scale metabolic model of Lactiplantibacillus plantarum: 21 reactions and 17 genes.
The model file names no subsystems; reactions are grouped by the subsystem or pathway that their identifiers have in BiGG, VMH, KEGG or MetaCyc, so a group may be only a fragment of its pathway.

- H2O + H+ + Creatinine <-> NH3 + N-Methylhydantoin in the cytosol. Creatinine iminohydrolase (EC 3.5.4.1, 3.5.4.21), encoded by 1590_._172_._peg_._2505.
- NH3 + 2,5-Dioxopentanoate -> H2O + H+ + 1-Pyrroline-4-hydroxy-2-carboxylate in the cytosol. 1-Pyrroline-4-hydroxy-2-carboxylate aminohydrolase (decyclizing) (EC 3.5.4.22), encoded by 1590_._172_._peg_._2503.
- H2O + NADP + gamma-glutamyl-gamma-butyraldehyde -> NADPH + 2 H+ + gamma-Glutamyl-GABA in the cytosol. gamma-glutamyl-gamma aminobutyric acid dehydrogenase (EC 1.2.1.-), encoded by 1590_._172_._peg_._1150.
- 2-Oxoglutarate + N-Acetylornithine <-> L-Glutamate + 2-Acetamido-5-oxopentanoate in the cytosol. N2-Acetyl-L-ornithine:2-oxoglutarate aminotransferase (EC 2.6.1.11), encoded by 1590_._172_._peg_._1734.
- ATP + L-Glutamate <-> ADP + L-Glutamyl 5-phosphate in the cytosol. ATP:L-glutamate 5-phosphotransferase (EC 2.7.2.11), encoded by 1590_._172_._peg_._888.
- NADPH + H+ + L-Glutamyl 5-phosphate -> NADP + Phosphate + L-Glutamate5-semialdehyde in the cytosol. L-glutamate-5-semialdehyde:NADP+ 5-oxidoreductase (phosphorylating) (EC 1.2.1.41), encoded by 1590_._172_._peg_._889.
- L-Glutamate5-semialdehyde -> H2O + H+ + 1-Pyrroline-5-carboxylate in the cytosol. L-glutamate 5-semialdehyde dehydratase (spontaneous), no gene assigned.
- NADP + L-Proline <-> NADPH + 2 H+ + 1-Pyrroline-5-carboxylate in the cytosol. L-Proline:NADP+ 5-oxidoreductase (EC 1.5.1.2), encoded by 1590_._172_._peg_._1016.
- NAD + L-Proline <-> NADH + 2 H+ + 1-Pyrroline-5-carboxylate in the cytosol. L-Proline:NAD+ 5-oxidoreductase (EC 1.5.1.2), encoded by 1590_._172_._peg_._1016.
- Acetyl-CoA + L-Glutamate -> CoA + H+ + N-Acetyl-L-glutamate in the cytosol. Acetyl-CoA:L-glutamate N-acetyltransferase (EC 2.3.1.1), encoded by 1590_._172_._peg_._1732.
- L-Glutamate + N-Acetylornithine <-> Ornithine + N-Acetyl-L-glutamate in the cytosol. N2-Acetyl-L-ornithine:L-glutamate N-acetyltransferase (EC 2.3.1.35), encoded by 1590_._172_._peg_._1732.
- Ornithine + H+ -> CO2 + Putrescine in the cytosol. L-ornithine carboxy-lyase (putrescine-forming) (EC 4.1.1.17), encoded by 1590_._172_._peg_._2350.
- L-Arginine + GABA <-> Ornithine + 4-Guanidinobutanoate in the cytosol. L-Arginine:4-aminobutanoate amidinotransferase (EC 2.1.4.1), encoded by 1590_._172_._peg_._2639.
- Ornithine + Carbamoylphosphate -> Phosphate + H+ + Citrulline in the cytosol. Carbamoyl-phosphate:L-ornithine carbamoyltransferase (EC 2.1.3.3), encoded by 1590_._172_._peg_._1735.
- ATP + N-Acetyl-L-glutamate <-> ADP + n-acetylglutamyl-phosphate in the cytosol. ATP:N-acetyl-L-glutamate 5-phosphotransferase (EC 2.7.2.8), encoded by 1590_._172_._peg_._1733 or 1590_._172_._peg_._1733.
- NADPH + H+ + n-acetylglutamyl-phosphate -> NADP + Phosphate + 2-Acetamido-5-oxopentanoate in the cytosol. N-acetyl-L-glutamate-5-semialdehyde:NADP+ 5-oxidoreductase (phosphrylating) (EC 1.2.1.38), encoded by 1590_._172_._peg_._1731.
- H2O + 4-Guanidinobutanamide -> NH3 + 4-Guanidinobutanoate in the cytosol. 4-Guanidinobutanamide amidohydrolase (EC 3.5.1.4), encoded by 1590_._172_._peg_._1656.
- Carbamoylphosphate + N-Acetylornithine -> Phosphate + H+ + N-Acetyl-L-citrulline in the cytosol. carbamoyl-phosphate:N2-acetyl-L-ornithine carbamoyltransferase (EC 2.1.3.9), encoded by 1590_._172_._peg_._2640 or 1590_._172_._peg_._351.
- H2O + NADP + 4-Aminobutanal -> NADPH + 2 H+ + GABA in the cytosol. 4-Aminobutyraldehyde:NAD+ oxidoreductase (EC 1.2.1.3), encoded by 1590_._172_._peg_._935.
- H2O + NAD + 4-Aminobutanal -> NADH + 2 H+ + GABA in the cytosol. 4-aminobutanal:NAD+ 1-oxidoreductase (EC 1.2.1.-, 1.2.1.19, 1.2.1.3), encoded by 1590_._172_._peg_._935 or 1590_._172_._peg_._1150.
- H2O + NAD + gamma-glutamyl-gamma-butyraldehyde -> NADH + 2 H+ + gamma-Glutamyl-GABA in the cytosol. rxn05126 (EC 1.2.1.-), encoded by 1590_._172_._peg_._1150.

Genes: 1590_._172_._peg_._888, 1590_._172_._peg_._1732, 1590_._172_._peg_._2505, 1590_._172_._peg_._2350, 1590_._172_._peg_._2503, 1590_._172_._peg_._1150, 1590_._172_._peg_._1734, 1590_._172_._peg_._1656, 1590_._172_._peg_._1733, 1590_._172_._peg_._1016, 1590_._172_._peg_._2640, 1590_._172_._peg_._351, 1590_._172_._peg_._2639, 1590_._172_._peg_._935, 1590_._172_._peg_._889, 1590_._172_._peg_._1731, 1590_._172_._peg_._1735

Subsystem: Arginine and proline metabolism